# Selenocompound metabolism - Brachyspira pilosicoli P43/6/78
KEGG pathway bpip00450
Organism: Brachyspira pilosicoli P43/6/78 (Prokaryotes > Bacteria > Spirochaetota > Brachyspira)
Derived from the reference map by orthology, which does not show that the pathway is active here.
Only part of this genome's gene assignments is listed here.
Class: Metabolism > Metabolism of other amino acids

Reactions:
  Hydrogen selenide => Selenophosphoric acid. ATP + Hydrogen selenide + H2O <=> AMP + Selenophosphoric acid + Orthophosphate (R03595, EC 2.7.9.3). Catalysed by selenide, water dikinase: BPP43_08555.
  L-Seryl-tRNA(Sec) + Selenophosphoric acid => L-Selenocysteinyl-tRNA(Sec). L-Seryl-tRNA(Sec) + Selenophosphoric acid <=> L-Selenocysteinyl-tRNA(Sec) + Orthophosphate (R08219, EC 2.9.1.1). Catalysed by L-seryl-tRNA(Ser) seleniumtransferase: BPP43_01425.
  L-Selenocystathionine => Selenohomocysteine. L-Selenocystathionine + H2O <=> Selenohomocysteine + Ammonia + Pyruvate (R04941, EC 4.4.1.13). Catalysed by cysteine-S-conjugate beta-lyase: BPP43_00825.
  Selenohomocysteine => L-Selenomethionine. Selenohomocysteine + 5-Methyltetrahydropteroyltri-L-glutamate <=> L-Selenomethionine + Tetrahydropteroyltri-L-glutamate (R09365, EC 2.1.1.13). Catalysed by 5-methyltetrahydrofolate--homocysteine methyltransferase: BPP43_01130, BPP43_01135.
  L-Selenomethionine => Selenomethionyl-tRNA(Met). ATP + L-Selenomethionine + tRNA(Met) <=> AMP + Diphosphate + Selenomethionyl-tRNA(Met) (R04773, EC 6.1.1.10). Catalysed by methionyl-tRNA synthetase: BPP43_10405.
  Selenate => Selenite. Selenite + H2O + Ferricytochrome c <=> Selenate + Ferrocytochrome c (R07229, EC 1.97.1.9). Catalysed by putative selenate reductase: BPP43_11520.
  Selenite => Hydrogen selenide. Hydrogen selenide + 3 NADP+ + 3 H2O <=> Selenite + 3 NADPH + 5 H+ (R03596, EC 1.8.1.9). Catalysed by thioredoxin reductase (NADPH): BPP43_04990, BPP43_05910, BPP43_06970.
  Methylselenic acid => Methaneselenol. 2 NADPH + 2 H+ + Methylselenic acid <=> 2 NADP+ + 2 H2O + Methaneselenol (R09372, EC 1.8.1.9). Catalysed by thioredoxin reductase (NADPH): BPP43_04990, BPP43_05910, BPP43_06970.
